Sphingolipid metabolism in Escherichia coli CB7326
Subsystem of AGORA2 Escherichia coli CB7326, a genome-scale metabolic model of Escherichia coli CB7326, version 2.01. It holds 13 reactions and 8 genes.

1. N-Acetyl-D-galactosaminyl-(N-acetylneuraminyl)-D-galactosyl-D-glucosylceramide Hydrolase
   N-Acetyl-D-galactosaminyl-1,4-beta-N-acetylneuraminyl-2,3-alpha-D- galactosyl-1,4-beta-D-glucosylceramide + H2O <-> N-acetylneuraminate + GA2  (cytosol)
   Genes: WP_000871478.1

2. (N-Acetylneuraminyl)-D-galactosyl-D-glucosylceramide hydrolase
   beta-D-Galactosyl-1,4-beta-D-glucosylceramide + N-acetylneuraminate <-> alpha-N-acetylneuraminosyl-(2->3)-beta-D-galactosyl-(1->4)-beta-D-glucosylceramide(1-) + H2O  (cytosol)
   Genes: WP_000871478.1

3. beta-D-Galactosyl-1,4-beta-D-glucosylceramide galactohydrolase
   beta-D-Galactosyl-1,4-beta-D-glucosylceramide + H2O <-> D-Galactose + D-glucosyl-N-acylsphingosine  (cytosol)
   Genes: ECCB7326_RS01990 or WP_000177948.1

4. beta-D-Galactosyl-1,4-beta-D-glucosylceramide galactohydrolase
   beta-D-Galactosyl-1,4-beta-D-glucosylceramide + H2O <-> beta D-Galactose + D-glucosyl-N-acylsphingosine  (cytosol)
   Genes: ECCB7326_RS01990 or WP_000177948.1

5. Phosphatidate Phosphatase, EC 3.1.3.4
   ceramide 1-phosphate(2-) + H2O -> N-acylsphingosine + phosphate  (cytosol)
   Genes: WP_001302045.1

6. Sphingomyelin Synthase (Homo Sapiens)
   N-acylsphingosine + Phosphatidylcholine -> diglyceride + sphingomyelin betaine  (cytosol)
   Genes: WP_000461646.1
   MetaNetX MNXR104453

7. Sphingomyelin Phosphodiesterase, EC 3.1.4.12
   H2O + sphingomyelin betaine -> choline phosphate(1-) + N-acylsphingosine + H+  (cytosol)
   Genes: ECCB7326_RS26765

8. S-Adenosyl-L-Methionine:Phosphodimethylethanolamine N-Methyltransferase, EC 2.1.1.103
   Phosphodimethylethanolamine + S-Adenosyl-L-methionine <-> S-Adenosyl-L-homocysteine + choline phosphate(1-)  (cytosol)
   Genes: WP_000139112.1
   KEGG R06869; MetaNetX MNXR105386

9. S-Adenosyl-L-Methionine:Methylethanolamine Phosphate N-Methyltransferase, EC 2.1.1.103
   N-methylethanolaminium phosphate(1-) + S-Adenosyl-L-methionine <-> Phosphodimethylethanolamine + S-Adenosyl-L-homocysteine + 2 H+  (cytosol)
   Genes: WP_000139112.1
   KEGG R06868; MetaNetX MNXR105385

10. Phosphatidate Phosphatase, EC 3.1.3.4
   H2O + sphingosine 1-phosphate(1-) -> phosphate + sphingosine(1+)  (cytosol)
   Genes: WP_001302045.1

11. Sialidase, Cytosol (Neu2)
   N-acetylneuraminosyl-D-galactosyl-N-acetyl-D-galactosaminyl-(N-acetylneuraminosyl)-D-galactosyl-D-glucosylceramide dianion + H2O -> N-acetylneuraminate + ganglioside GM1  (cytosol)
   Genes: WP_000871478.1

12. Serine C-Palmitoyltransferase, EC 2.3.1.50
   H+ + Palmitoyl-CoA (n-C16:0CoA) + L-serine -> (2S)-1-hydroxy-3-oxooctadecan-2-aminium + CO2 + CoA  (cytosol)
   Genes: WP_000184851.1
   KEGG R01281; MetaNetX MNXR104347

13. 3-Sn-Phosphatidate Phosphohydrolase Sphingolipid Metabolism, EC 3.1.3.4
   H2O + (2S,3R)-2-azaniumyl-3-hydroxyoctadecyl phosphate -> phosphate + sphinganine(1+)  (cytosol)
   Genes: WP_001302045.1